One subsystem of yli (kcorreia/cobrapy), a genome-scale metabolic model of an organism or community that the file does not name: 31 reactions.

reaction | equation | compartment | EC | gene rule | PMID
O-Succinyl-L-homoserine succinate-lyase (deaminating; 2-oxobutanoate-forming) | H2O + O-Succinyl-L-homoserine ⇌ 2-Oxobutanoate + H+ + Ammonium + Succinate | cytosol | - | - | -
Acetyl-CoA:L-homoserine O-acetyltransferase | Acetyl-CoA + L-Homoserine → O-Acetyl-L-homoserine + Coenzyme A | cytosol | - | - | -
O-acetyl-L-homoserine:hydrogen sulfide S-(3-amino-3-carboxypropyl)transferase; O-acetyl-L-homoserine acetate-lyase (adding hydrogen sulfide) | O-Acetyl-L-homoserine + Hydrogen sulfide → Acetate + H+ + L-Homocysteine | cytosol | - | - | -
S-Adenosyl-L-methionine:L-homocysteine S-methyltransferase | S-Adenosyl-L-methionine + L-Homocysteine → S-Adenosyl-L-homocysteine + H+ + L-Methionine | cytosol | - | - | -
S-Adenosyl-L-homocysteine hydrolase | S-Adenosyl-L-homocysteine + H2O → Adenosine + L-Homocysteine | cytosol | - | - | -
5-Methyltetrahydropteroyltri-L-glutamate:L-homocysteine S-methyltransferase | L-Homocysteine + 5-Methyltetrahydropteroyltri-L-glutamate → Tetrahydropteroyltri-L-glutamate + L-Methionine | cytosol | - | - | -
ATP:L-methionine S-adenosyltransferase | ATP + H2O + L-Methionine → S-Adenosyl-L-methionine + Phosphate + Diphosphate | cytosol | - | - | -
S-adenosyl-L-methionine carboxy-lyase [(5-deoxy-5-adenosyl)(3-aminopropyl)methylsulfonium-forming] | S-Adenosyl-L-methionine + H+ → S-Adenosylmethioninamine + CO2 | cytosol | - | - | -
S-adenosylmethioninamine:putrescine 3-aminopropyltransferase | S-Adenosylmethioninamine + Putrescine → 5-Methylthioadenosine + H+ + Spermidine | cytosol | - | - | -
S-methyl-5'-thioadenosine:phosphate S-methyl-5-thio-alpha-D-ribosyl-transferase | 5-Methylthioadenosine + Phosphate → 5-Methylthio-5-deoxy-D-ribose 1-phosphate + Adenine | cytosol | - | - | -
5-Methylthio-5-deoxy-D-ribose-1-phosphate ketol-isomerase | 5-Methylthio-5-deoxy-D-ribose 1-phosphate → 5-Methylthio-5-deoxy-D-ribulose 1-phosphate | cytosol | - | - | -
S-Methyl-5-thio-D-ribulose-1-phosphate hydro-lyase | 5-Methylthio-5-deoxy-D-ribulose 1-phosphate → 2,3-diketo-5-methylthio-1-phosphopentane + H2O | cytosol | - | - | -
5-(methylthio)-2,3-dioxopentyl-phosphate phosphohydrolase (isomerizing) | 2,3-diketo-5-methylthio-1-phosphopentane + H2O → Phosphate + 1,2-Dihydroxy-5-(methylthio)pent-1-en-3-one | cytosol | - | - | -
1,2-dihydroxy-5-(methylthio)pent-1-en-3-one:oxygen oxidoreductase (formate-forming) | O2 + 1,2-Dihydroxy-5-(methylthio)pent-1-en-3-one → 2-keto-4-methylthiobutyrate + Formate + 2 H+ | cytosol | - | - | -
NO NAME | 2-keto-4-methylthiobutyrate + L-Glutamate → 2-Oxoglutarate + L-Methionine | cytosol | - | - | -
L-Cysteine:2-oxoglutarate aminotransferase | 2-Oxoglutarate + L-Cysteine ⇌ L-Glutamate + Mercaptopyruvate | cytosol | - | - | -
3-Mercaptopyruvate:cyanide sulfurtransferase | Mercaptopyruvate + Sulfite → Pyruvate + Thiosulfate | cytosol | - | - | -
L-Cysteine hydrogen-sulfide-lyase (deaminating; pyruvate-forming) | L-Cysteine + H2O ⇌ Hydrogen sulfide + Ammonium + Pyruvate | cytosol | - | - | -
O3-acetyl-L-serine:hydrogen-sulfide 2-amino-2-carboxyethyltransferase; O3-acetyl-L-serine acetate-lyase (adding hydrogen sulfide) | O-Acetyl-L-serine + Hydrogen sulfide → Acetate + L-Cysteine + H+ | cytosol | - | - | -
L-Cysteine:oxygen oxidoreductase | L-Cysteine + O2 → 3-Sulfino-L-alanine + 2 H+ | cytosol | - | - | -
3-sulfino-L-alanine:2-oxoglutarate aminotransferase | 3-Sulfino-L-alanine + 2-Oxoglutarate + H+ → 3-Sulfinylpyruvate + L-Glutamate | cytosol | - | - | -
NO NAME | 3-Sulfinylpyruvate + H2O → H+ + Pyruvate + Sulfite | cytosol | - | - | -
O-Acetyl-L-homoserine succinate-lyase (adding cysteine) | O-Acetyl-L-homoserine + L-Cysteine → Acetate + L-Cystathionine + H+ | cytosol | - | - | -
L-cystathionine L-homocysteine-lyase (deaminating; pyruvate-forming) | L-Cystathionine + H2O → L-Homocysteine + Ammonium + Pyruvate | cytosol | - | - | -
5-Methyltetrahydrofolate:L-homocysteine S-methyltransferase | 5-Methyltetrahydrofolate + L-Homocysteine → H+ + L-Methionine + 5,6,7,8-Tetrahydrofolate | cytosol | - | - | -
O-Succinyl-L-homoserine succinate-lyase (adding cysteine) | L-Cysteine + O-Succinyl-L-homoserine → L-Cystathionine + H+ + Succinate | cytosol | - | - | -
O4-succinyl-L-homoserine:hydrogen sulfide S-(3-amino-3-carboxypropyl)transferase; O-succinyl-L-homoserine succinate-lyase (adding hydrogen sulfide) | Hydrogen sulfide + O-Succinyl-L-homoserine → H+ + L-Homocysteine + Succinate | cytosol | - | - | -
O-acetyl-L-homoserine acetate-lyase (L-homocysteine forming) | O-Acetyl-L-homoserine + Reduced thioredoxin + Thiosulfate → Acetate + H+ + L-Homocysteine + Sulfite + Oxidized thioredoxin | cytosol | - | - | -
O3-acetyl-L-serine:thiosulfate 2-amino-2-carboxyethyltransferase (reducing, L-cysteine-forming); O3-acetyl-L-serine acetate-lyase (thiosulfate-reducing, L-cysteine-forming) | O-Acetyl-L-serine + Reduced thioredoxin + Thiosulfate → Acetate + L-Cysteine + H+ + Sulfite + Oxidized thioredoxin | cytosol | - | - | -
L-methionine:oxidized-thioredoxin S-oxidoreductase | L-Methionine Sulfoxide + Reduced thioredoxin → H2O + L-Methionine + Oxidized thioredoxin | cytosol | - | - | -
acetyl-CoA:L-serine O-acetyltransferase | Acetyl-CoA + L-Serine ⇌ O-Acetyl-L-serine + Coenzyme A | cytosol | - | - | -

Subsystem: Cysteine and methionine metabolism